Gut microbiome atlas model msp_1049: Glycine, serine and threonine metabolism
Organism: [Clostridium] sp. CAG:451 (metagenomic species pangenome msp_1049)
8 reactions.
The model file names no subsystems; reactions are grouped by the subsystem or pathway that their identifiers have in BiGG, VMH, KEGG or MetaCyc, so a group may be only a fragment of its pathway.

- ATP + L-Aspartate + H+ <=> ADP + 4-Phospho-L-aspartate in the cytosol. ATP:L-aspartate 4-phosphotransferase (EC 2.7.2.4), no gene assigned.
- NADP + Phosphate + L-Aspartate4-semialdehyde <=> NADPH + 4-Phospho-L-aspartate in the cytosol. L-Aspartate-4-semialdehyde:NADP+ oxidoreductase (phosphorylating) (EC 1.2.1.11), no gene assigned.
- Glyoxalate + L-Serine <=> Glycine + Hydroxypyruvate in the cytosol. L-Serine:glyoxylate aminotransferase (EC 2.6.1.45), no gene assigned.
- NADH + H+ + Hydroxypyruvate => NAD + Glycerate in the cytosol. D-Glycerate:NADP+ 2-oxidoreductase (EC 1.1.1.26, 1.1.1.29, 1.1.1.81), no gene assigned.
- H2O + Cystathionine <=> NH3 + L-Cysteine + 2-Oxobutyrate in the cytosol. L-Cystathionine Lysteine-lyase (deaminating) (EC 4.4.1.1), no gene assigned.
- NADH + H+ + 3-Phosphonooxypyruvate => NAD + 3-Phosphoglycerate in the cytosol. 3-Phospho-D-glycerate:NAD+ 2-oxidoreductase (EC 1.1.1.95), no gene assigned.
- L-Glutamate + L-Aspartate4-semialdehyde <=> 2-Oxoglutarate + L-2,4-Diaminobutyrate in the cytosol. L-2,4-diaminobutyrate:2-oxoglutarate 4-aminotransferase (EC 2.6.1.76), no gene assigned.
- H+ + L-2,4-Diaminobutyrate => CO2 + 1,3-Propanediamine in the cytosol. L-2,4-diaminobutanoate carboxy-lyase (EC 4.1.1.86), no gene assigned.